AGORA2 Streptococcus agalactiae MRI Z1 216: Aminosugar metabolism
Organism: Streptococcus agalactiae MRI Z1 216
18 reactions and 26 genes.

1. Hexosaminidase (AHEXASE3), EC 3.2.1.52
   N,N-diacetylchitobiose + H2O ⇌ 2 N-acetyl-D-glucosamine  (cytosol)
   Genes: SAG0164_RS23190 or SAG0164_RS22240
   MetaNetX MNXR5635

2. N-Acetylglucosamine Kinase (ACGAMK), EC 2.7.1.59
   N-acetyl-D-glucosamine + ATP → N-acetyl-D-glucosamine 6-phosphate(2-) + ADP + H+  (cytosol)
   Rhea 17420; KEGG R01201; MetaNetX MNXR95249

3. N-Acetylglucosamine-6-Phosphate Deacetylase (AGDC), EC 3.5.1.25
   N-acetyl-D-glucosamine 6-phosphate(2-) + H2O → Acetate + D-Glucosamine 6-phosphate  (cytosol)
   Genes: nagA [WP_000170470.1] or SAG0164_RS18440
   Rhea 22939; KEGG R02059; MetaNetX MNXR95528

4. Glucosamine-6-Phosphate Deaminase (G6PDA), EC 3.5.99.6
   D-Glucosamine 6-phosphate + H2O → D-Fructose 6-phosphate + Ammonium  (cytosol)
   Genes: SAG0164_RS15155 or WP_000292507.1
   Rhea 12175; KEGG R00765; MetaNetX MNXR99905

5. Glutamine-Fructose-6-Phosphate Transaminase (GF6PTA), EC 2.6.1.16
   D-Fructose 6-phosphate + L-glutamine → D-Glucosamine 6-phosphate + L-glutamate  (cytosol)
   Genes: 1154879.3.2333.peg
   MetaNetX MNXR100107

6. N-acetylmannosamine 6-phosphate epimerase (AMANAPEr), EC 5.1.3.9
   N-acetyl-D-mannosamine 6-phosphate(2-) ⇌ N-acetyl-D-glucosamine 6-phosphate(2-)  (cytosol)
   Genes: WP_001120322.1 or SAG0164_RS19650
   MetaNetX MNXR81674

7. UDPglucosamine 4-epimerase (G4E)
   UDP-glucosamine ⇌ UDP-galactosamine  (cytosol)
   Genes: WP_000279631.1 or SAG0164_RS14655

8. UDP-N-Acetylglucosamine Diphosphorylase (UAGDP), EC 2.7.7.23
   N-Acetyl-D-glucosamine 1-phosphate + H+ + UTP → Diphosphate + UDP-N-acetyl-alpha-D-glucosamine(2-)  (cytosol)
   Genes: 1154879.3.1649_5_4.peg
   MetaNetX MNXR105033

9. UDP-N-acetylglucosamine 2-epimerase (UAG2E), EC 5.1.3.14
   UDP-N-acetyl-alpha-D-glucosamine(2-) ⇌ UDP-N-acetyl-D-mannosamine  (cytosol)
   Genes: SAG0164_RS20460 or WP_000717641.1
   MetaNetX MNXR55976

10. beta-1,4-N-acetylmannosaminyltransferase (UACMAMAT), EC 2.4.1.187
   UDP-N-acetyl-D-mannosamine + Undecaprenyl diphospho N-acetyl-glucosamine ⇌ N-Acetyl-beta-D-mannosaminyl-1,4-N-acetyl-D- glucosaminyldiphosphoundecaprenol + H+ + UDP  (cytosol)
   MetaNetX MNXR71097

11. UDP-N-acetyl-D-glucosamine 2-epimerase (Hydrolysis) (UAG2EMA), EC 3.2.1.183, 5.1.3.14, 5.1.3.7
   H2O + UDP-N-acetyl-alpha-D-glucosamine(2-) ⇌ N-acetyl-D-mannosamine + H+ + UDP  (cytosol)
   Genes: SAG0164_RS20460 or WP_000717641.1
   KEGG R00414; MetaNetX MNXR105025

12. N-acetylneuraminate synthase (ACNAMS), EC 2.5.1.56, 4.1.3.19
   N-acetyl-D-mannosamine + H2O + Phosphoenolpyruvate → N-acetylneuraminate + phosphate  (cytosol)
   Genes: (WP_000262519.1 or SAG0164_RS20455) or (WP_000003965.1 or WP_000604173.1)
   MetaNetX MNXR26433

13. N-Acetylneuraminate lyase (ACNML), EC 4.1.3.3
   N-acetylneuraminate → N-acetyl-D-mannosamine + Pyruvate  (cytosol)
   Genes: (WP_000654089.1 or SAG0164_RS19620) or (SAG0164_RS19620 or WP_000654089.1)
   Rhea 23299; KEGG R01811; MetaNetX MNXR95296

14. N-Acetyl-D-Mannosamine Kinase (AMANK), EC 2.7.1.60
   N-acetyl-D-mannosamine + ATP → N-acetyl-D-mannosamine 6-phosphate(2-) + ADP + H+  (cytosol)
   Genes: SAG0164_RS19615
   Rhea 25256; KEGG R02705; MetaNetX MNXR95805

15. N-Acetylneuraminate 9-Phosphate Pyruvate-Lyase (Pyruvate-Phosphorylating) (ACNAM9PL), EC 2.5.1.57
   N-acetyl-D-mannosamine 6-phosphate(2-) + H2O + Phosphoenolpyruvate → N-Acetylneuraminate 9-phosphate + phosphate  (cytosol)
   Genes: WP_000003965.1 or WP_000604173.1
   MetaNetX MNXR95288

16. CMP Sialic Acid Synthase (CMPSAS), EC 2.7.7.43
   N-acetylneuraminate + CTP → CMP-N-acetyl-beta-neuraminate(2-) + Diphosphate  (cytosol)
   Genes: SAG0164_RS20470
   MetaNetX MNXR68555

17. UDP-N-Acetylglucosamine 4-Epimerase (UAG4E), EC 5.1.3.7
   UDP-N-acetyl-alpha-D-glucosamine(2-) ⇌ UDP-N-acetyl-D-galactosamine(2-)  (cytosol)
   Genes: SAG0164_RS14655 or WP_000279631.1
   MetaNetX MNXR55978

18. UDP-N-acetylglucosamine 1-carboxyvinyltransferase (EC 2.5.1.7) (UAGCVT_r)
   Phosphoenolpyruvate + UDP-N-acetyl-alpha-D-glucosamine(2-) ⇌ phosphate + UDP-N-acetyl-3-O-(1-carboxyvinyl)-D-glucosamine  (cytosol)
   Genes: SAG0164_RS22815 or SAG0164_RS22700 or WP_000357880.1 or WP_001226236.1
   MetaNetX MNXR55980

Genes: WP_000003965.1, WP_000604173.1, WP_000262519.1, SAG0164_RS20455, WP_000654089.1, SAG0164_RS19620, nagA, SAG0164_RS18440, SAG0164_RS23190, SAG0164_RS22240, WP_001120322.1, SAG0164_RS19650, SAG0164_RS19615, SAG0164_RS20470, WP_000279631.1, SAG0164_RS14655, SAG0164_RS15155, WP_000292507.1, 1154879.3.2333.peg, SAG0164_RS20460, WP_000717641.1, SAG0164_RS22815, SAG0164_RS22700, WP_000357880.1, WP_001226236.1, 1154879.3.1649_5_4.peg